Fatty acid elongation in Ehrlichia chaffeensis str. Saint Vincent
Subsystem of 1249655.3 (emmamglass/PATHGENN), a genome-scale metabolic model of Ehrlichia chaffeensis str. Saint Vincent. It holds 17 reactions and 2 genes.
The model file names no subsystems; reactions are grouped by the subsystem or pathway that their identifiers have in BiGG, VMH, KEGG or MetaCyc, so a group may be only a fragment of its pathway.
Gene identifiers with a prefix, such as dex:HWD60_13890, appear to be sequence matches in KEGG and can belong to other species.

reaction | equation | compartment | EC | gene rule | PMID
(3S)-3-Hydroxyacyl-CoA hydro-lyase | (S)-3-Hydroxyacyl-CoA <-> trans-2-Enoyl-CoA + H2O | cytosol | 4.2.1.-, 4.2.1.134, 4.2.1.17 | dex:HWD60_13890 | -
3-Hydroxyacyl-Coa Dehydrogenase (C16:0) | 3-Oxopalmitoyl-CoA + NADH + H+ <-> NAD + (S)-3-Hydroxyhexadecanoyl-CoA | cytosol | 1.1.1.211, 1.1.1.35 | ech:ECH_0585 | -
Enoyl-Coa Hydratase (C16:0) | (S)-3-Hydroxyhexadecanoyl-CoA <-> (2E)-Hexadecenoyl-CoA + H2O | cytosol | 4.2.1.17, 4.2.1.74 | dex:HWD60_13890 | -
3-Hydroxyacyl-Coa Dehydrogenase (C10:0) | 3-Oxodecanoyl-CoA + NADH + H+ <-> NAD + (S)-Hydroxydecanoyl-CoA | cytosol | 1.1.1.211, 1.1.1.35 | ech:ECH_0585 | -
Enoyl-Coa Hydratase (C10:0) | (S)-Hydroxydecanoyl-CoA <-> (2E)-Decenoyl-CoA + H2O | cytosol | 4.2.1.17, 4.2.1.74 | dex:HWD60_13890 | -
3-Hydroxyacyl-Coa Dehydrogenase (C12:0) | 3-Oxododecanoyl-CoA + NADH + H+ <-> NAD + (S)-3-Hydroxydodecanoyl-CoA | cytosol | 1.1.1.211, 1.1.1.35 | ech:ECH_0585 | -
Enoyl-Coa Hydratase (C12:0) | (S)-3-Hydroxydodecanoyl-CoA <-> (2E)-Dodecenoyl-CoA + H2O | cytosol | 4.2.1.17, 4.2.1.74 | dex:HWD60_13890 | -
3-Hydroxyacyl-Coa Dehydrogenase (C14:0) | 3-Oxotetradecanoyl-CoA + NADH + H+ <-> NAD + (S)-3-Hydroxytetradecanoyl-CoA | cytosol | 1.1.1.211, 1.1.1.35 | ech:ECH_0585 | -
Enoyl-Coa Hydratase (C14:0) | (S)-3-Hydroxytetradecanoyl-CoA <-> (2E)-Tetradecenoyl-CoA + H2O | cytosol | 4.2.1.17, 4.2.1.74 | dex:HWD60_13890 | -
Butanoyl-Coa:Acetyl-Coa C-Butanoyltransferase | Butyryl-CoA + Acetyl-CoA -> CoA + 3-Oxohexanoyl-CoA | cytosol | 2.3.1.16, 2.3.1.9 | - | -
3-Hydroxyacyl-Coa Dehydrogenase (C6:0) | 3-Oxohexanoyl-CoA + NADH + H+ <-> NAD + (S)-Hydroxyhexanoyl-CoA | cytosol | 1.1.1.211, 1.1.1.35 | ech:ECH_0585 | -
Enoyl-Coa Hydratase (C6:0) | (S)-Hydroxyhexanoyl-CoA <-> (2E)-Hexenoyl-CoA + H2O | cytosol | 4.2.1.-, 4.2.1.17, 4.2.1.74 | dex:HWD60_13890 | -
trans-Hex-2-enoyl-CoA reductase | NADPH + H+ + (2E)-Hexenoyl-CoA -> Hexanoyl-CoA + NADP | cytosol | 1.3.1.38, 1.3.1.8 | - | -
Hexanoyl-Coa:Acetyl-Coa C-Acyltransferase | Acetyl-CoA + Hexanoyl-CoA -> CoA + 3-Oxooctanoyl-CoA | cytosol | 2.3.1.16 | - | -
3-Hydroxyacyl-Coa Dehydrogenase (C8:0) | 3-Oxooctanoyl-CoA + NADH + H+ <-> NAD + (S)-Hydroxyoctanoyl-CoA | cytosol | 1.1.1.211, 1.1.1.35 | ech:ECH_0585 | -
Enoyl-Coa Hydratase (C8:0) | (S)-Hydroxyoctanoyl-CoA <-> (2E)-Octenoyl-CoA + H2O | cytosol | 4.2.1.17, 4.2.1.74 | dex:HWD60_13890 | -
Trans-Oct-2-Enoyl-Coa Reductase | NADPH + H+ + (2E)-Octenoyl-CoA -> Octanoyl-CoA + NADP | cytosol | 1.3.1.38, 1.3.1.8 | - | -